AGORA2 Staphylococcus aureus subsp aureus 21333: genome-scale metabolic model of Staphylococcus aureus subsp aureus 21333 (version 2.01)
AGORA2 reconstructs the metabolism of human-associated microbes: drafts from KBase/ModelSEED refined with the DEMETER pipeline (Heinken et al. 2023, PMID 36658342).

The model has 1393 reactions, 1160 metabolites and 830 genes. Metabolites by compartment: cytosol 999, extracellular space 161.

Subsystems (reactions, genes):
- Transport, extracellular: 186, 154
- Exchange/demand reaction: 178, 110
- Glycerophospholipid metabolism: 160, 22
- Fatty acid synthesis: 124, 11
- Cell wall biosynthesis: 74, 30
- Nucleotide interconversion: 67, 30
- Valine, leucine, and isoleucine metabolism: 33, 26
- Glycolysis/gluconeogenesis: 33, 32
- Ubiquinone and other terpenoid-quinone biosynthesis: 24, 11
- Arginine and proline metabolism: 24, 25
- Folate metabolism: 24, 18
- Pyrimidine synthesis: 23, 14
- Pyruvate metabolism: 22, 26
- Citric acid cycle: 21, 20
- Glycine, serine, alanine, and threonine metabolism: 21, 22
- Pentose phosphate pathway: 20, 19
- Methionine and cysteine metabolism: 19, 21
- Peptide metabolism: 18, 3
- Histidine metabolism: 17, 15
- Reactions with no subsystem: 15, 21
- Vitamin B2 metabolism: 14, 13
- Aminosugar metabolism: 13, 16
- Vitamin B12 metabolism: 11, 3
- CoA synthesis: 11, 11
- Purine synthesis: 11, 11
- Phenylalanine metabolism: 11, 12
- Purine catabolism: 10, 9
- Heme synthesis: 10, 10
- Pyrimidine catabolism: 10, 4
- NAD metabolism: 10, 8
- Galactose metabolism: 9, 6
- Tryptophan metabolism: 9, 14
- Fatty acid oxidation: 9, 8
- Thiamine metabolism: 9, 9
- Lysine metabolism: 8, 9
- Alanine and aspartate metabolism: 8, 8
- Glutamate metabolism: 7, 8
- Terpenoid backbone biosynthesis: 7, 5
- Glyoxylate and dicarboxylate metabolism: 7, 9
- Glutathione metabolism: 6, 4
- Urea cycle: 6, 7
- Cholesterol metabolism: 6, 5
- Fructose and mannose metabolism: 6, 6
- Propanoate metabolism: 5, 7
- Butanoate metabolism: 5, 5
- Biotin metabolism: 5, 6
- Squalene and cholesterol synthesis: 5, 6
- Starch and sucrose metabolism: 5, 4
- Unassigned: 5, 4
- Beta-alanine metabolism: 4, 3
- Drug metabolism: 4, 3
- Nucleotide salvage pathway: 4, 4
- Pentose and glucuronate interconversions: 3, 3
- Tetrahydrobiopterin metabolism: 3, 2
- Naphthalene degradation: 3, 1
- Inositol phosphate metabolism: 3, 1
- Tyrosine metabolism: 3, 5
- ROS detoxification: 3, 8
- Polycyclic aromatic hydrocarbon degradation: 2, 1
- Vitamin B6 metabolism: 2, 3
- Aminobenzoate degradation: 2, 2
- Methane metabolism: 2, 2
- Oxidative phosphorylation: 2, 5
- tRNA Charging: 2, 2
- Nitrogen metabolism: 2, 1
- Sulfur metabolism: 2, 4
- Benzoate degradation: 1, 1
- Miscellaneous: 1, 0
- Selenoamino acid metabolism: 1, 1
- Biosynthesis of siderophore group nonribosomal peptides: 1, 1
- Lipoate metabolism: 1, 2
- Others: 1, 1